Lysine metabolism in Acinetobacter baumannii NIPH 329
Subsystem of AGORA2 Acinetobacter baumannii NIPH 329, a genome-scale metabolic model of Acinetobacter baumannii NIPH 329, version 2.01. It holds 10 reactions and 15 genes.

1. 4-hydroxy-tetrahydrodipicolinate synthase (4HTHDS)
   L-Aspartate 4-semialdehyde + Pyruvate ⇌ 4-hydroxy-tetrahydrodipicolinate + H2O + H+  (cytosol)
   Genes: 1217632.3.2716.peg or 1217632.3.3362.peg or 1217632.3.61.peg

2. 4-hydroxy-tetrahydrodipicolinate reductase (4HTHDR)
   4-hydroxy-tetrahydrodipicolinate + H+ + NADH ⇌ H2O + NAD+ + 2,3,4,5-Tetrahydrodipicolinate  (cytosol)
   Genes: 1217632.3.37.peg

3. tetrahydrodipicolinate succinylase (THDPS), EC 2.3.1.117
   H2O + Succinyl-CoA + 2,3,4,5-Tetrahydrodipicolinate → CoA + N-Succinyl-2-L-amino-6-oxoheptanedioate  (cytosol)
   Genes: 1217632.3.870.peg

4. succinyldiaminopimelate transaminase (SDPTA), EC 2.6.1.17
   2-Oxoglutarate + N-Succinyl-LL-2,6-diaminoheptanedioate ⇌ L-glutamate + N-Succinyl-2-L-amino-6-oxoheptanedioate  (cytosol)
   Genes: 1217632.3.2062_9.peg

5. Acetyl-L,L-diaminopimelate aminotransferase (ACEDIPIT), EC 2.6.1.-
   2-Oxoglutarate + N6-Acetyl-LL-2,6-diaminoheptanedioate ⇌ N Acetyl L 2 amino 6 oxopimelate + L-glutamate  (cytosol)
   Genes: 1217632.3.2909.peg or 1217632.3.854.peg

6. N-acetyl-L,L-diaminopimelate deacetylase (DAPDA), EC 3.5.1.47
   H2O + N6-Acetyl-LL-2,6-diaminoheptanedioate ⇌ LL-2,6-Diaminoheptanedioate + Acetate  (cytosol)
   Genes: 1217632.3.811_17.peg

7. diaminopimelate epimerase (DAPE), EC 5.1.1.7
   LL-2,6-Diaminoheptanedioate ⇌ meso-2,6-Diaminoheptanedioate  (cytosol)
   Genes: F919_RS08340

8. diaminopimelate decarboxylase (DAPDC), EC 4.1.1.20
   meso-2,6-Diaminoheptanedioate + H+ → CO2 + L-lysine  (cytosol)
   Genes: 1217632.3.2131_22.peg or 1217632.3.2761_22.peg or 1217632.3.600_21.peg

9. Lysine 2,3-aminomutase (EC 5.4.3.2) (LYSAM)
   L-lysine ⇌ (3S)-3,6-Diaminohexanoate  (cytosol)
   Genes: F919_RS09210

10. succinyl-diaminopimelate desuccinylase (SDPDS), EC 3.5.1.18
   H2O + N-Succinyl-LL-2,6-diaminoheptanedioate → LL-2,6-Diaminoheptanedioate + Succinate  (cytosol)
   Genes: 1217632.3.632.peg

Genes: 1217632.3.37.peg, 1217632.3.2716.peg, 1217632.3.3362.peg, 1217632.3.61.peg, 1217632.3.2909.peg, 1217632.3.854.peg, 1217632.3.811_17.peg, 1217632.3.2131_22.peg, 1217632.3.2761_22.peg, 1217632.3.600_21.peg, F919_RS08340, F919_RS09210, 1217632.3.632.peg, 1217632.3.2062_9.peg, 1217632.3.870.peg